AGORA2 Alistipes indistinctus ERR2221377: Glycolysis/gluconeogenesis
Organism: Alistipes indistinctus ERR2221377
26 reactions and 25 genes.

1. 6-phospho-beta-glucosidase (6PHBG), EC 3.2.1.86
   H2O + Salicin 6-phosphate -> 2-(Hydroxymethyl)phenol + D-Glucose 6-phosphate  (cytosol)
   MetaNetX MNXR68225

2. alpha-D-Glucose 6-phosphate ketol-isomerase (G6PI), EC 5.3.1.9
   D-Glucose 6-phosphate <-> beta-D-glucose 6-phosphate  (cytosol)
   Genes: ERR2221377.contigs.RAST.CDS.360
   MetaNetX MNXR69084

3. beta-D-Glucose 6-phosphate ketol-isomerase (G6PI3), EC 5.3.1.9
   beta-D-glucose 6-phosphate <-> D-Fructose 6-phosphate  (cytosol)
   Genes: ERR2221377.contigs.RAST.CDS.360
   MetaNetX MNXR82946

4. Phosphofructokinase (PFK), EC 2.7.1.11
   ATP + D-Fructose 6-phosphate -> ADP + D-Fructose 1,6-bisphosphate + H+  (cytosol)
   Genes: ERR2221377.contigs.RAST.CDS.2166 or ERR2221377.contigs.RAST.CDS.2474
   MetaNetX MNXR102507

5. Fructose-Bisphosphate Aldolase (FBA), EC 4.1.2.13
   D-Fructose 1,6-bisphosphate <-> Dihydroxyacetone phosphate + Glyceraldehyde 3-phosphate  (cytosol)
   Genes: ERR2221377.contigs.RAST.CDS.2167 or ERR2221377.contigs.RAST.CDS.583
   Rhea 14732; KEGG R01068; MetaNetX MNXR99459

6. Triose-Phosphate Isomerase (TPI), EC 5.3.1.1
   Dihydroxyacetone phosphate <-> Glyceraldehyde 3-phosphate  (cytosol)
   Genes: ERR2221377.contigs.RAST.CDS.2363
   KEGG R01015; MetaNetX MNXR104918

7. Glyceraldehyde-3-Phosphate Dehydrogenase (GAPD), EC 1.2.1.12, 1.2.1.59
   Glyceraldehyde 3-phosphate + NAD+ + phosphate <-> 3-Phospho-D-glyceroyl phosphate + H+ + NADH  (cytosol)
   Genes: ERR2221377.contigs.RAST.CDS.1089
   Rhea 10303; KEGG R01061; MetaNetX MNXR100040

8. Phosphoglycerate Kinase (PGK), EC 2.7.2.3
   3-Phospho-D-glycerate + ATP <-> 3-Phospho-D-glyceroyl phosphate + ADP  (cytosol)
   Genes: ERR2221377.contigs.RAST.CDS.585
   Rhea 14804; KEGG R01512; MetaNetX MNXR102538

9. Glucose-6-Phosphate Isomerase (PGI), EC 5.3.1.9
   D-Glucose 6-phosphate <-> D-Fructose 6-phosphate  (cytosol)
   Genes: ERR2221377.contigs.RAST.CDS.360
   MetaNetX MNXR102535

10. phosphoglucomutase (PGMT2), EC 5.4.2.2
   beta D-Glucose 1-phosphate <-> beta-D-glucose 6-phosphate  (cytosol)
   Genes: ERR2221377.contigs.RAST.CDS.1807 or ERR2221377.contigs.RAST.CDS.1763
   MetaNetX MNXR6562

11. Phosphoglucomutase (PGMT), EC 5.4.2.2, 5.4.2.5, 5.4.2.8
   D-Glucose 1-phosphate <-> D-Glucose 6-phosphate  (cytosol)
   Genes: ERR2221377.contigs.RAST.CDS.1895
   KEGG R08639; MetaNetX MNXR102548

12. alcohol dehydrogenase (ethanol) (ALCD2x), EC 1.1.1.1, 1.1.1.71
   Ethanol + NAD+ <-> Acetaldehyde + H+ + NADH  (cytosol)
   Genes: ERR2221377.contigs.RAST.CDS.2458
   Rhea 25293; KEGG R00754; MetaNetX MNXR95725

13. Aldehyde Dehydrogenase (Acetaldehyde, NAD) (ALDD2x), EC 1.2.1.3, 1.2.1.5
   Acetaldehyde + H2O + NAD+ -> Acetate + 2 H+ + NADH  (cytosol)
   Genes: ERR2221377.contigs.RAST.CDS.2146
   Rhea 25297; KEGG R00710; MetaNetX MNXR95749

14. Acetyl Coenzyme A Synthetase (ACS), EC 6.2.1.1
   Acetate + ATP + CoA -> Acetyl-CoA + AMP + Diphosphate  (cytosol)
   Rhea 23179; KEGG R00235; MetaNetX MNXR95413

15. pyruvate dehydrogenase (dihydrolipoamide) reversible (PDHbr), EC 2.3.1.12
   S-Acetyldihydrolipoamide + CoA <-> Acetyl-CoA + dihydrolipoamide  (cytosol)
   Genes: ERR2221377.contigs.RAST.CDS.209
   MetaNetX MNXR55828

16. pyruvate dehydrogenase (dihydrolipoamide dehydrogenase) (PDHc), EC 1.8.1.4
   dihydrolipoamide + NAD+ -> H+ + lipoamide + NADH  (cytosol)
   Genes: ERR2221377.contigs.RAST.CDS.208 or ERR2221377.contigs.RAST.CDS.662
   MetaNetX MNXR55548

17. Enolase (ENO), EC 4.2.1.11
   D-Glycerate 2-phosphate <-> H2O + Phosphoenolpyruvate  (cytosol)
   Genes: ERR2221377.contigs.RAST.CDS.1719
   Rhea 10167; KEGG R00658; MetaNetX MNXR97932

18. Pyruvate Kinase (PYK), EC 2.7.1.40
   ADP + H+ + Phosphoenolpyruvate -> ATP + Pyruvate  (cytosol)
   Genes: ERR2221377.contigs.RAST.CDS.2074
   Rhea 18160; KEGG R00200; MetaNetX MNXR103371

19. Pyruvate,phosphate dikinase. (PPDK), EC 2.7.9.1
   ATP + phosphate + Pyruvate -> AMP + H+ + Phosphoenolpyruvate + Diphosphate  (cytosol)
   Genes: ERR2221377.contigs.RAST.CDS.886
   MetaNetX MNXR4389

20. phosphoenolpyruvate synthase (PPS), EC 2.7.9.2
   ATP + H2O + Pyruvate -> AMP + 2 H+ + Phosphoenolpyruvate + phosphate  (cytosol)
   Genes: ERR2221377.contigs.RAST.CDS.287
   MetaNetX MNXR4414

21. aldose 1-epimerase (glucose), reversible (GALM1r), EC 5.1.3.3
   beta D-glucose <-> D-glucose  (cytosol)
   Genes: ERR2221377.contigs.RAST.CDS.2162 or ERR2221377.contigs.RAST.CDS.1379
   MetaNetX MNXR93728

22. Hexokinase (D-Glucose:ATP) (HEX1), EC 2.7.1.1, 2.7.1.2
   ATP + D-glucose -> ADP + D-Glucose 6-phosphate + H+  (cytosol)
   Genes: ERR2221377.contigs.RAST.CDS.2435
   Rhea 17828; KEGG R00299; MetaNetX MNXR100612

23. ATPD-glucose 6-phosphotransferase (HEXb), EC 2.7.1.1
   ATP + beta D-glucose -> ADP + beta-D-glucose 6-phosphate + H+  (cytosol)
   Genes: ERR2221377.contigs.RAST.CDS.2435
   MetaNetX MNXR5673

24. Phosphofructokinase (PFK_2), EC 2.7.1.11
   ATP + D-Tagatose 6-phosphate -> ADP + H+ + D-Tagatose 1,6-biphosphate  (cytosol)
   Genes: ERR2221377.contigs.RAST.CDS.2474 or ERR2221377.contigs.RAST.CDS.2166
   MetaNetX MNXR4173

25. Phosphoglycerate Mutase (PGM), EC 5.4.2.1, 5.4.2.11, 5.4.2.12
   D-Glycerate 2-phosphate <-> 3-Phospho-D-glycerate  (cytosol)
   Genes: ERR2221377.contigs.RAST.CDS.305 or ERR2221377.contigs.RAST.CDS.1878
   Rhea 15904; KEGG R01518; MetaNetX MNXR102547

26. D-Glyceraldehyde:NAD+ Oxidoreductase Ec:1.2.1.3 (r0392)
   D-Glyceraldehyde + H2O + NAD+ <-> D-glycerate + 2 H+ + NADH  (cytosol)
   Genes: ERR2221377.contigs.RAST.CDS.2146
   MetaNetX MNXR2740